Vitamin B6 metabolism in Blautia obeum
Subsystem of 40520.94 (emmamglass/ProbioticsAndWomensHealth), a genome-scale metabolic model of Blautia obeum. It holds 12 reactions and 7 genes.
The model file names no subsystems; reactions are grouped by the subsystem or pathway that their identifiers have in BiGG, VMH, KEGG or MetaCyc, so a group may be only a fragment of its pathway.
The model names genes by KEGG entries, such as abae:CL176_07285. These are probably homologs, not this organism's own genes.

reaction | equation | compartment | EC | gene rule | PMID
Pyridoxine:oxygen oxidoreductase (deaminating) | Pyridoxol + O2 -> Pyridoxal + H2O2 | cytosol | 1.1.3.12, 1.4.3.5 | abae:CL176_07285 or geo:Geob_1162 | -
Rxnbwi-11.D | ATP + Pyridoxal <-> ADP + Pyridoxal phosphate + H+ | cytosol | 2.7.1.35 | rum:CK1_06630 | -
PYRIDOXINE-4-DEHYDROGENASE-RXN | NADP + Pyridoxol <-> NADPH + H+ + Pyridoxal | cytosol | 1.1.1.65 | sgr:SGR_6193 | -
Pyridoxamine:oxygen oxidoreductase (deaminating) | PM + H2O + O2 -> NH3 + H2O2 + Pyridoxal | cytosol | 1.4.3.5 | abae:CL176_07285 or geo:Geob_1162 | -
2.7.1.35 (Plastidal) | ATP + Pyridoxol <-> ADP + H+ + Pyridoxine phosphate | cytosol | 2.7.1.-, 2.7.1.35 | rum:CK1_06630 | -
1.4.3.5 (Plastidal) | O2 + Pyridoxine phosphate -> Pyridoxal phosphate + H2O2 | cytosol | 1.4.3.5 | abae:CL176_07285 or geo:Geob_1162 | -
2.7.1.35 (Plastidal) | ATP + PM <-> ADP + H+ + Pyridoxamine phosphate | cytosol | 2.7.1.35 | rum:CK1_06630 | -
1.4.3.5 (Plastidal) | Pyridoxamine phosphate + H2O + O2 -> NH3 + Pyridoxal phosphate + H2O2 | cytosol | 1.4.3.5 | abae:CL176_07285 or geo:Geob_1162 | -
NAD-dependent threonine 4-phosphate dehydrogenase | 4-(Phosphonooxy)-threonine + NAD <-> 2-Amino-3-oxo-4-phosphonooxybutyrate + NADH + H+ | cytosol | 1.1.1.262 | rhj:HZY79_12550 | -
rxn05116 | H+ + 2-Amino-3-oxo-4-phosphonooxybutyrate -> 3-Amino-2-oxopropyl phosphate + CO2 | cytosol | - | rhj:HZY79_12550 | -
O-Phospho-4-hydroxy-L-threonine:2-oxoglutarate aminotransferase | 4-(Phosphonooxy)-threonine + 2-Oxoglutarate <-> 2-Oxo-3-hydroxy-4-phosphobutanoate + L-Glutamate | cytosol | 2.6.1.52 | rob:CK5_23590 | -
O-Phospho-4-hydroxy-L-threonine phospho-lyase (adding water) | H2O + 4-(Phosphonooxy)-threonine -> 4-Hydroxy-L-threonine + Phosphate | cytosol | 4.2.3.1 | rob:CK5_28950 | -